One subsystem of Path2Models BMID000000142465, a genome-scale metabolic model of Nocardiopsis alba (strain ATCC BAA-2165 / BE74): 2 reactions and 3 genes.
The model assigns no subsystems; reactions are grouped by the KEGG pathway of their KEGG reaction, so a group may be only a fragment of its pathway. Arrows are two-way because the pipeline did not curate directions.

1. D-alanine:D-alanine ligase (ADP-forming), EC 6.3.2.4
   H(+) + D-alanyl-D-alanine + ADP + phosphate <-> 2 D-alanine zwitterion + ATP  (intracellular)
   Genes: B005_3035 or B005_4589

2. alanine racemase, EC 5.1.1.1
   D-alanine zwitterion <-> L-alanine zwitterion  (intracellular)
   Genes: B005_1207

Genes: B005_3035, B005_4589, B005_1207

Subsystem: D-Alanine metabolism